AGORA2 Enterococcus faecium EnGen0376: Transport, extracellular
Organism: Enterococcus faecium EnGen0376
159 reactions and 207 genes.

1. 1,2 diacylglycerol transport (extracellular to cytoplasm, n-C18:0)
   1,2-Diacyl-sn-glycerol (dioctadecanoyl, n-C18:0) [extracellular space] => 1,2-Diacyl-sn-glycerol (dioctadecanoyl, n-C18:0) [cytosol]

2. 1,5-Diaminopentane (cadaverine) export
   1,5-Diaminopentane [cytosol] => 1,5-Diaminopentane [extracellular space]

3. 2-Oxobutanoate transport via proton symport, reversible
   2-Oxobutanoate [extracellular space] + H+ [extracellular space] <=> 2-Oxobutanoate [cytosol] + H+ [cytosol]

4. Acetaldehyde Reversible Transport
   Acetaldehyde [extracellular space] <=> Acetaldehyde [cytosol]

5. N-acetylglucosamine transport via proton symport irreversible
   N-acetyl-D-glucosamine [extracellular space] + H+ [extracellular space] => N-acetyl-D-glucosamine [cytosol] + H+ [cytosol]

6. N-Acetyl-D-glucosamine transport via PEP:Pyr PTS, EC 2.7.1.69
   N-acetyl-D-glucosamine [extracellular space] + Phosphoenolpyruvate [cytosol] => N-acetyl-D-glucosamine 6-phosphate(2-) [cytosol] + Pyruvate [cytosol]
   Genes: I576_RS07315 and unknown gene and (I576_RS17575 or I576_RS14405 or I576_RS10240) and (I576_RS17575 or I576_RS14405 or I576_RS10240)

7. R acetoin diffusion
   (R)-Acetoin [extracellular space] <=> (R)-Acetoin [cytosol]

8. acetate transporter
   Acetate [extracellular space] <=> Acetate [cytosol]

9. Adenosine Transport Cnt3
   Adenosine [extracellular space] + H+ [extracellular space] <=> Adenosine [cytosol] + H+ [cytosol]

10. Adenosylcobalamin transport via ABC system
   Adenosylcobalamin [extracellular space] + ATP [cytosol] + H2O [cytosol] => Adenosylcobalamin [cytosol] + ADP [cytosol] + H+ [cytosol] + phosphate [cytosol]
   Genes: 1138938.4.1129_58.peg

11. L-alanyl-L-aspartate transport via ABC system
   L-alanyl-L-aspartate [extracellular space] + ATP [cytosol] + H2O [cytosol] => ADP [cytosol] + L-alanyl-L-aspartate [cytosol] + H+ [cytosol] + phosphate [cytosol]
   Genes: (I576_RS16430 or I576_RS04470) or (I576_RS16440 or I576_RS04480) or (I576_RS16435 or I576_RS04465) or (I576_RS16455 or I576_RS04485)

12. L-alanyl-L-glutamine transport via ABC system
   L-alanyl-L-glutamine [extracellular space] + ATP [cytosol] + H2O [cytosol] => ADP [cytosol] + L-alanyl-L-glutamine [cytosol] + H+ [cytosol] + phosphate [cytosol]
   Genes: (I576_RS16430 or I576_RS04470) or (I576_RS16440 or I576_RS04480) or (I576_RS04465 or I576_RS16435) or (I576_RS16455 or I576_RS04485)

13. L-alanyl-L-glutamate transport via ABC system
   L-alanyl-L-glutamate [extracellular space] + ATP [cytosol] + H2O [cytosol] => ADP [cytosol] + L-alanyl-L-glutamate [cytosol] + H+ [cytosol] + phosphate [cytosol]
   Genes: (I576_RS04470 or I576_RS16430) or (I576_RS04480 or I576_RS16440) or (I576_RS04465 or I576_RS16435) or (I576_RS16455 or I576_RS04485)

14. L-alanylglycine transport via ABC system
   L-alanylglycine [extracellular space] + ATP [cytosol] + H2O [cytosol] => ADP [cytosol] + L-alanylglycine [cytosol] + H+ [cytosol] + phosphate [cytosol]
   Genes: (I576_RS16430 or I576_RS04470) or (I576_RS16440 or I576_RS04480) or (I576_RS04465 or I576_RS16435) or (I576_RS04485 or I576_RS16455)

15. L-alanyl-L-histidine transport via ABC system
   L-alanyl-L-histidine [extracellular space] + ATP [cytosol] + H2O [cytosol] => ADP [cytosol] + L-alanyl-L-histidine [cytosol] + H+ [cytosol] + phosphate [cytosol]
   Genes: (I576_RS16430 or I576_RS04470) or (I576_RS04480 or I576_RS16440) or (I576_RS16435 or I576_RS04465) or (I576_RS04485 or I576_RS16455)

16. L-alanyl-L-leucine transport via ABC system
   L-alanyl-L-leucine [extracellular space] + ATP [cytosol] + H2O [cytosol] => ADP [cytosol] + L-alanyl-L-leucine [cytosol] + H+ [cytosol] + phosphate [cytosol]
   Genes: (I576_RS04470 or I576_RS16430) or (I576_RS04480 or I576_RS16440) or (I576_RS04465 or I576_RS16435) or (I576_RS16455 or I576_RS04485)

17. Transport of Alanine via Pat4
   L-alanine [extracellular space] <=> L-alanine [cytosol]
   Genes: 1138938.4.173.peg or 1138938.4.368.peg or 1138938.4.2608.peg

18. L-alanyl-L-threonine transport via ABC system
   L-alanyl-L-threonine [extracellular space] + ATP [cytosol] + H2O [cytosol] => ADP [cytosol] + L-alanyl-L-threonine [cytosol] + H+ [cytosol] + phosphate [cytosol]
   Genes: (I576_RS04470 or I576_RS16430) or (I576_RS04480 or I576_RS16440) or (I576_RS16435 or I576_RS04465) or (I576_RS16455 or I576_RS04485)

19. arbutin transport via PEP:Pyr PTS
   Arbutin [extracellular space] + Phosphoenolpyruvate [cytosol] => Arbutin 6-phosphate [cytosol] + Pyruvate [cytosol]
   Genes: unknown gene and (I576_RS05610 or I576_RS14910 or I576_RS09815 or I576_RS05735 or I576_RS08725) and (I576_RS05610 or I576_RS14910 or I576_RS09815 or I576_RS05735 or I576_RS08725) and (I576_RS05735 or I576_RS08725 or I576_RS09815 or I576_RS14910 or I576_RS05610) and I576_RS07315

20. L-arabinose transport via ABC system, EC 3.6.3.17
   L-arabinose [extracellular space] + ATP [cytosol] + H2O [cytosol] => ADP [cytosol] + L-arabinose [cytosol] + H+ [cytosol] + phosphate [cytosol]
   Genes: ((I576_RS18680 or I576_RS18305) and (I576_RS18670 or I576_RS18300) and (I576_RS18675 or I576_RS18295)) or I576_RS16375 or I576_RS13455 or I576_RS13450 or I576_RS13445

21. L-arabinose transport via proton symport
   L-arabinose [extracellular space] + H+ [extracellular space] <=> L-arabinose [cytosol] + H+ [cytosol]
   Genes: I576_RS16750

22. L arginine transport in via proton symport
   L-arginine [extracellular space] + H+ [extracellular space] => L-arginine [cytosol] + H+ [cytosol]

23. Y+Lat2 Utilized Transport
   L-arginine [extracellular space] + Ornithine [cytosol] <=> L-arginine [cytosol] + Ornithine [extracellular space]
   Genes: 1138938.4.1452.peg or 1138938.4.2526.peg or 1138938.4.2618.peg

24. arsenobetaine transport in via ABC system
   Arsenobetaine [extracellular space] + ATP [cytosol] + H2O [cytosol] => ADP [cytosol] + Arsenobetaine [cytosol] + H+ [cytosol] + phosphate [cytosol]
   Genes: I576_RS16960 and I576_RS16960 and I576_RS16965

25. Biotin transport via ABC system
   ATP [cytosol] + Biotin [extracellular space] + H2O [cytosol] => ADP [cytosol] + Biotin [cytosol] + H+ [cytosol] + phosphate [cytosol]
   Genes: 1138938.4.147_16.peg

26. Calcium transport via proton antiport, irreversible
   calcium(2+) [extracellular space] + H+ [cytosol] => calcium(2+) [cytosol] + H+ [extracellular space]

27. cadmium transport out via ABC system, EC 3.6.3.3, 3.6.3.46
   ATP [cytosol] + Cadmium [cytosol] + H2O [cytosol] => ADP [cytosol] + Cadmium [extracellular space] + H+ [cytosol] + phosphate [cytosol]
   Genes: I576_RS14570 or I576_RS14595 or I576_RS13300 or I576_RS07455 or I576_RS14565

28. cadmium transport out via antiport, reversible
   Cadmium [cytosol] + H+ [extracellular space] + potassium [extracellular space] <=> Cadmium [extracellular space] + H+ [cytosol] + potassium [cytosol]
   Genes: I576_RS07220

29. potassium transport via uniport reversible (facilitated diffusion)
   potassium [extracellular space] <=> potassium [cytosol]

30. potassium proton antiporter irreversible
   H+ [extracellular space] + potassium [cytosol] => H+ [cytosol] + potassium [extracellular space]
   Genes: (I576_RS16600 or I576_RS15385) or I576_RS07195

31. Zinc transport out via antiport
   H+ [extracellular space] + potassium [extracellular space] + Zinc [cytosol] <=> H+ [cytosol] + potassium [cytosol] + Zinc [extracellular space]
   Genes: I576_RS07220

32. zinc transport via ABC system, EC 3.6.3.5
   ATP [cytosol] + H2O [cytosol] + Zinc [extracellular space] => ADP [cytosol] + H+ [cytosol] + phosphate [cytosol] + Zinc [cytosol]
   Genes: I576_RS10455 and I576_RS10445 and I576_RS10450

33. cellobiose transport via PEPPyr PTS
   cellobiose [extracellular space] + Phosphoenolpyruvate [cytosol] => 6-Phospho-beta-D-glucosyl-(1,4)-D-glucose [cytosol] + Pyruvate [cytosol]
   Genes: ((I576_RS16845 or I576_RS18645 or I576_RS14260 or I576_RS14390 or I576_RS06645 or I576_RS17610 or I576_RS08955) and (I576_RS18635 or I576_RS08940 or I576_RS06640)) or (I576_RS18625 or I576_RS08945 or I576_RS15125 or I576_RS06635)

34. L-cysteinylglycine transport via ABC system
   ATP [cytosol] + L-cysteinylglycine [extracellular space] + H2O [cytosol] => ADP [cytosol] + L-cysteinylglycine [cytosol] + H+ [cytosol] + phosphate [cytosol]
   Genes: (I576_RS16430 or I576_RS04470) or (I576_RS04480 or I576_RS16440) or (I576_RS04465 or I576_RS16435) or (I576_RS04485 or I576_RS16455)

35. choline transport via ABC system
   ATP [cytosol] + Choline [extracellular space] + H2O [cytosol] => ADP [cytosol] + Choline [cytosol] + H+ [cytosol] + phosphate [cytosol]
   Genes: I576_RS04950 and I576_RS04940 and I576_RS04955 and I576_RS04945

36. choline transport via proton symport, reversible
   Choline [extracellular space] + H+ [extracellular space] <=> Choline [cytosol] + H+ [cytosol]
   Genes: I576_RS09580 or I576_RS16590

37. Choline ABC transport
   ATP [cytosol] + Choline sulfate [extracellular space] + H2O [cytosol] => ADP [cytosol] + Choline sulfate [cytosol] + H+ [cytosol] + phosphate [cytosol]
   Genes: I576_RS04950 and I576_RS04945 and I576_RS04940 and I576_RS04955

38. CO2 Transporter via Diffusion
   CO2 [extracellular space] <=> CO2 [cytosol]

39. cobalt transport in/out via permease (no H+)
   Co2+ [cytosol] <=> Co2+ [extracellular space]
   Genes: I576_RS18170 or I576_RS06515

40. L-carnitine transport via ABC system
   ATP [cytosol] + L-Carnitine [extracellular space] + H2O [cytosol] => ADP [cytosol] + L-Carnitine [cytosol] + H+ [cytosol] + phosphate [cytosol]
   Genes: I576_RS04950 and I576_RS04945 and I576_RS04940 and I576_RS04955

41. Crotono-betaine ABC transport
   ATP [cytosol] + crotonobetaine [extracellular space] + H2O [cytosol] => ADP [cytosol] + crotonobetaine [cytosol] + H+ [cytosol] + phosphate [cytosol]
   Genes: I576_RS16960 and I576_RS16965 and I576_RS16960

42. D-Alanine Transport via Proton Symport
   D-alanine [extracellular space] + H+ [extracellular space] <=> D-alanine [cytosol] + H+ [cytosol]
   Genes: (I576_RS04725 or I576_RS08880) or ((I576_RS04725 or I576_RS08880) and unknown gene)

43. Gemcitabine (2,2-difluorodeoxycytidine) Purine nucleoside ABC transporter
   ATP [cytosol] + Gemcitabine [extracellular space] + H2O [cytosol] => ADP [cytosol] + Gemcitabine [cytosol] + H+ [cytosol] + phosphate [cytosol]

44. 2,2-Difluorodeoxyuridine export
   2,2-Difluorodeoxyuridine [cytosol] => 2,2-Difluorodeoxyuridine [extracellular space]

45. L-Dopa/Dopamine antiport
   L-dopa [extracellular space] + Dopamine [cytosol] <=> L-dopa [cytosol] + Dopamine [extracellular space]
   Genes: 1138938.4.300.peg or 1138938.4.369.peg

46. L-Dopa/Dopamine antiport via Na+ and proton
   L-dopa [extracellular space] + Dopamine [cytosol] + H+ [cytosol] + Sodium [extracellular space] <=> L-dopa [cytosol] + Dopamine [extracellular space] + H+ [extracellular space] + Sodium [cytosol]
   Genes: 1138938.4.299.peg

47. Deoxyribose transport via ABC system
   ATP [cytosol] + 2-deoxy-D-ribose [extracellular space] + H2O [cytosol] => ADP [cytosol] + 2-deoxy-D-ribose [cytosol] + H+ [cytosol] + phosphate [cytosol]
   Genes: unknown genes and I576_RS08370

48. d_Serine transport via proton symport
   H+ [extracellular space] + D-serine [extracellular space] <=> H+ [cytosol] + D-serine [cytosol]
   Genes: I576_RS04725 or I576_RS08880

49. D-Lactate Transport via Proton Symport
   H+ [extracellular space] + D-lactate [extracellular space] <=> H+ [cytosol] + D-lactate [cytosol]

50. ethanol reversible transport via proton symport
   Ethanol [extracellular space] + H+ [extracellular space] <=> Ethanol [cytosol] + H+ [cytosol]

51. iron (II) transport via ABC system
   ATP [cytosol] + Fe2+ [extracellular space] + H2O [cytosol] => ADP [cytosol] + Fe2+ [cytosol] + H+ [cytosol] + phosphate [cytosol]
   Genes: feoB [WP_002287799.1] or I576_RS16980

52. iron (III) transport via ABC system, EC 3.6.3.30
   ATP [cytosol] + Fe3+ [extracellular space] + H2O [cytosol] => ADP [cytosol] + Fe3+ [cytosol] + H+ [cytosol] + phosphate [cytosol]

53. Ferrichrome transport via ABC module
   ATP [cytosol] + Ferrichrome [extracellular space] + H2O [cytosol] => ADP [cytosol] + Ferrichrome [cytosol] + H+ [cytosol] + phosphate [cytosol]
   Genes: I576_RS04540 and I576_RS04535 and I576_RS04525

54. formate transport in via proton symport
   Formate [extracellular space] + H+ [extracellular space] <=> Formate [cytosol] + H+ [cytosol]
   Genes: I576_RS04615

55. D-fructose transport via PEP:Pyr PTS
   D-Fructose [extracellular space] + Phosphoenolpyruvate [cytosol] => D-Fructose 1-phosphate [cytosol] + Pyruvate [cytosol]
   Genes: (I576_RS11570 or I576_RS06210) and (I576_RS06210 or I576_RS11570) and I576_RS07315 and unknown gene and (I576_RS11570 or I576_RS06210 or I576_RS06205)

56. Transport of D-Fructose via Uniport
   D-Fructose [extracellular space] <=> D-Fructose [cytosol]

57. Galactitol transport via PEP:Pyr PTS
   galactitol [extracellular space] + Phosphoenolpyruvate [cytosol] => Galactitol 1-phosphate [cytosol] + Pyruvate [cytosol]
   Genes: unknown gene and (I576_RS09170 or I576_RS14290 or I576_RS17455) and (I576_RS17450 or I576_RS09180) and I576_RS07315 and (I576_RS14295 or I576_RS09175 or I576_RS17460)

58. D-galactose transport via ABC system, EC 3.6.3.17
   ATP [cytosol] + D-Galactose [extracellular space] + H2O [cytosol] => ADP [cytosol] + D-Galactose [cytosol] + H+ [cytosol] + phosphate [cytosol]

59. Galactose Transport (Uniport)
   D-Galactose [extracellular space] <=> D-Galactose [cytosol]

60. D-Galactose Transport via Proton Symport
   D-Galactose [extracellular space] + 2 H+ [extracellular space] => D-Galactose [cytosol] + 2 H+ [cytosol]
   Genes: I576_RS16750

61. D-glucosamine transport via PEP:Pyr PTS
   D-Glucosamine [extracellular space] + Phosphoenolpyruvate [cytosol] => D-Glucosamine 6-phosphate [cytosol] + Pyruvate [cytosol]
   Genes: I576_RS07315 and unknown gene

62. gbbtn[c] ABC transport
   ATP [cytosol] + gamma-butyrobetaine [extracellular space] + H2O [cytosol] => ADP [cytosol] + gamma-butyrobetaine [cytosol] + H+ [cytosol] + phosphate [cytosol]
   Genes: I576_RS16965 and I576_RS16960 and I576_RS16960

63. D-glucose transport via ABC system, EC 3.6.3.17
   ATP [cytosol] + D-glucose [extracellular space] + H2O [cytosol] => ADP [cytosol] + D-glucose [cytosol] + H+ [cytosol] + phosphate [cytosol]
   Genes: ((I576_RS18680 or I576_RS18305) and (I576_RS18300 or I576_RS18670) and (I576_RS18295 or I576_RS18675)) or I576_RS16375

64. D-glucose transport via PEP:Pyr PTS
   D-glucose [extracellular space] + Phosphoenolpyruvate [cytosol] => D-Glucose 6-phosphate [cytosol] + Pyruvate [cytosol]
   Genes: (I576_RS07315 and unknown genes or ((I576_RS08525 or I576_RS09825) and (I576_RS09825 or I576_RS08525))

65. L-glutamine transport via ABC system, EC 3.6.3.21
   ATP [cytosol] + L-glutamine [extracellular space] + H2O [cytosol] => ADP [cytosol] + L-glutamine [cytosol] + H+ [cytosol] + phosphate [cytosol]
   Genes: unknown genes and I576_RS13130

66. 4-aminobutyrate/glutamate antiport
   4-Aminobutanoate [cytosol] + L-glutamate [extracellular space] <=> 4-Aminobutanoate [extracellular space] + L-glutamate [cytosol]
   Genes: I576_RS12270 or I576_RS12225

67. Glycyl-L-asparagine transport via ABC system
   ATP [cytosol] + Glycyl-L-asparagine [extracellular space] + H2O [cytosol] => ADP [cytosol] + Glycyl-L-asparagine [cytosol] + H+ [cytosol] + phosphate [cytosol]
   Genes: (I576_RS16430 or I576_RS04470) or (I576_RS04480 or I576_RS16440) or (I576_RS04465 or I576_RS16435) or (I576_RS04485 or I576_RS16455)

68. Glycyl-L-aspartate transport via ABC system
   ATP [cytosol] + Glycyl-L-aspartate [extracellular space] + H2O [cytosol] => ADP [cytosol] + Glycyl-L-aspartate [cytosol] + H+ [cytosol] + phosphate [cytosol]
   Genes: (I576_RS16430 or I576_RS04470) or (I576_RS04480 or I576_RS16440) or (I576_RS04465 or I576_RS16435) or (I576_RS04485 or I576_RS16455)

69. Glycine betaine transport via ABC system
   ATP [cytosol] + glycine betaine [extracellular space] + H2O [cytosol] => ADP [cytosol] + glycine betaine [cytosol] + H+ [cytosol] + phosphate [cytosol]
   Genes: (I576_RS16960 and I576_RS16965 and I576_RS16960) or I576_RS13760 or I576_RS13765 or I576_RS16965

70. Gly-Cys ABC transporter
   ATP [cytosol] + Gly-Cys [extracellular space] + H2O [cytosol] => ADP [cytosol] + Gly-Cys [cytosol] + H+ [cytosol] + phosphate [cytosol]
   Genes: (I576_RS16430 or I576_RS04470) or (I576_RS16440 or I576_RS04480) or (I576_RS16435 or I576_RS04465) or (I576_RS16455 or I576_RS04485)

71. Glycerol Transport via Channel
   Glycerol [cytosol] <=> Glycerol [extracellular space]
   Genes: I576_RS08680 or I576_RS04570

72. Glycyl-L-glutamine transport via ABC system
   ATP [cytosol] + Glycyl-L-glutamine [extracellular space] + H2O [cytosol] => ADP [cytosol] + Glycyl-L-glutamine [cytosol] + H+ [cytosol] + phosphate [cytosol]
   Genes: (I576_RS04470 or I576_RS16430) or (I576_RS16440 or I576_RS04480) or (I576_RS04465 or I576_RS16435) or (I576_RS04485 or I576_RS16455)

73. Glycyl-L-glutamate transport via ABC system
   ATP [cytosol] + Glycyl-L-glutamate [extracellular space] + H2O [cytosol] => ADP [cytosol] + Glycyl-L-glutamate [cytosol] + H+ [cytosol] + phosphate [cytosol]
   Genes: (I576_RS16430 or I576_RS04470) or (I576_RS16440 or I576_RS04480) or (I576_RS04465 or I576_RS16435) or (I576_RS04485 or I576_RS16455)

74. Transport of Glycylleucine by the Apical Pept1 Amino Acid Transporters
   Glycylleucine [extracellular space] + H+ [extracellular space] => Glycylleucine [cytosol] + H+ [cytosol]
   Genes: (I576_RS16430 or I576_RS04470) or (I576_RS04480 or I576_RS16440) or (I576_RS04465 or I576_RS16435) or (I576_RS04485 or I576_RS16455)

75. Glycyl-L-methionine transport via ABC system
   ATP [cytosol] + Glycyl-L-methionine [extracellular space] + H2O [cytosol] => ADP [cytosol] + Glycyl-L-methionine [cytosol] + H+ [cytosol] + phosphate [cytosol]
   Genes: (I576_RS04470 or I576_RS16430) or (I576_RS16440 or I576_RS04480) or (I576_RS16435 or I576_RS04465) or (I576_RS16455 or I576_RS04485)

76. Glycyl-L-phenylalanine transport via ABC system
   ATP [cytosol] + Glycylphenylalanine [extracellular space] + H2O [cytosol] => ADP [cytosol] + Glycylphenylalanine [cytosol] + H+ [cytosol] + phosphate [cytosol]
   Genes: (I576_RS04470 or I576_RS16430) or (I576_RS04480 or I576_RS16440) or (I576_RS16435 or I576_RS04465) or (I576_RS16455 or I576_RS04485)

77. Glycyl-L-proline transport via ABC system
   ATP [cytosol] + Glycylproline [extracellular space] + H2O [cytosol] => ADP [cytosol] + Glycylproline [cytosol] + H+ [cytosol] + phosphate [cytosol]
   Genes: (I576_RS04470 or I576_RS16430) or (I576_RS04480 or I576_RS16440) or (I576_RS16435 or I576_RS04465) or (I576_RS16455 or I576_RS04485)

78. Glycyl-L-tyrosine transport via ABC system
   ATP [cytosol] + Glycyl-L-tyrosine [extracellular space] + H2O [cytosol] => ADP [cytosol] + Glycyl-L-tyrosine [cytosol] + H+ [cytosol] + phosphate [cytosol]
   Genes: (I576_RS16430 or I576_RS04470) or (I576_RS04480 or I576_RS16440) or (I576_RS16435 or I576_RS04465) or (I576_RS16455 or I576_RS04485)

79. Glycine Reversible Transport via Proton Symport
   Glycine [extracellular space] + H+ [extracellular space] <=> Glycine [cytosol] + H+ [cytosol]
   Genes: 1138938.4.173_7.peg or 1138938.4.2608_7.peg or 1138938.4.368_7.peg

80. H2O Transport via Diffusion
   H2O [extracellular space] <=> H2O [cytosol]

81. Heme transport via ABC system, EC 3.6.3.41
   ATP [cytosol] + H2O [cytosol] + Protoheme [extracellular space] => ADP [cytosol] + H+ [cytosol] + Protoheme [cytosol] + phosphate [cytosol]

82. Mercury (Hg+2) ABC transporter
   ATP [cytosol] + H2O [cytosol] + Hg2+ [cytosol] => ADP [cytosol] + H+ [cytosol] + Hg2+ [extracellular space] + phosphate [cytosol]
   Genes: I576_RS14595 or I576_RS14570 or I576_RS13300 or I576_RS07455 or I576_RS14565

83. Transport of L-Histidine by Y+ Transporter
   L-histidine [cytosol] <=> L-histidine [extracellular space]
   Genes: 1138938.4.2467_16.peg

84. Hydroxymethylpyrimidine transport via ABC
   4-Amino-5-hydroxymethyl-2-methylpyrimidine [extracellular space] + ATP [cytosol] + H2O [cytosol] => 4-Amino-5-hydroxymethyl-2-methylpyrimidine [cytosol] + ADP [cytosol] + H+ [cytosol] + phosphate [cytosol]
   Genes: 1138938.4.1140.peg

85. Hypoxanthine Transport
   Hypoxanthine [extracellular space] <=> Hypoxanthine [cytosol]
   Genes: I576_RS08745 or I576_RS07490

86. L-isoleucine reversible transport via proton symport
   H+ [extracellular space] + L-isoleucine [extracellular space] <=> H+ [cytosol] + L-isoleucine [cytosol]
   Genes: I576_RS14855 or I576_RS04715

87. Transport of L-Isoleucine  via Sodium Symport
   L-isoleucine [extracellular space] + Sodium [extracellular space] => L-isoleucine [cytosol] + Sodium [cytosol]
   Genes: 1138938.4.171_27.peg

88. Lactulose transport via proton symport
   H+ [extracellular space] + Lactulose [extracellular space] <=> H+ [cytosol] + Lactulose [cytosol]

89. Lactose transport via PEP:Pyr PTS, EC 2.8.3.1
   Lactose [extracellular space] + Phosphoenolpyruvate [cytosol] => Lactose 6-phosphate [cytosol] + Pyruvate [cytosol]
   Genes: (I576_RS18115 or I576_RS04130) or (I576_RS18120 or I576_RS04125) or (I576_RS04130 or I576_RS18115)

90. lactose transport via ABC system (import)
   ATP [cytosol] + H2O [cytosol] + Lactose [extracellular space] => ADP [cytosol] + H+ [cytosol] + Lactose [cytosol] + phosphate [cytosol]
   Genes: unknown genes and I576_RS05325

91. L-leucine reversible transport via proton symport
   H+ [extracellular space] + L-leucine [extracellular space] <=> H+ [cytosol] + L-leucine [cytosol]
   Genes: I576_RS14855 or I576_RS04715

92. Transport of L-Leucine via Sodium Symport
   L-leucine [extracellular space] + Sodium [extracellular space] => L-leucine [cytosol] + Sodium [cytosol]
   Genes: 1138938.4.171_27.peg

93. L-lysine reversible transport via proton symport
   H+ [extracellular space] + L-lysine [extracellular space] <=> H+ [cytosol] + L-lysine [cytosol]
   Genes: 1138938.4.174_25.peg or 1138938.4.175_23_24.peg or 1138938.4.175_23_24.peg

94. L-Lactate Reversible Transport via Proton Symport
   H+ [extracellular space] + L-lactate [extracellular space] <=> H+ [cytosol] + L-lactate [cytosol]

95. maltohexaose transport via ABC system
   ATP [cytosol] + H2O [cytosol] + Maltohexaose [extracellular space] => ADP [cytosol] + H+ [cytosol] + Maltohexaose [cytosol] + phosphate [cytosol]
   Genes: I576_RS12415 or (I576_RS12420 or I576_RS16775) or I576_RS12410

96. Maltotriose transport via ABC system, EC 3.6.3
   ATP [cytosol] + H2O [cytosol] + maltotriose [extracellular space] => ADP [cytosol] + H+ [cytosol] + maltotriose [cytosol] + phosphate [cytosol]
   Genes: (I576_RS12420 or I576_RS16775) and I576_RS12415 and unknown gene and I576_RS12410

97. maltose transport via ABC system, EC 3.6.3.19
   ATP [cytosol] + H2O [cytosol] + Maltose [extracellular space] => ADP [cytosol] + H+ [cytosol] + Maltose [cytosol] + phosphate [cytosol]
   Genes: ((I576_RS18675 or I576_RS18295) and (I576_RS18305 or I576_RS18680) and (I576_RS18670 or I576_RS18300)) or I576_RS16375 or (unknown gene and I576_RS05325 and unknown gene) or (I576_RS12410 and (I576_RS16775 or I576_RS12420) and I576_RS12415)

98. maltose transport via PEP:Pyr PTS
   Maltose [extracellular space] + Phosphoenolpyruvate [cytosol] => Maltose 6-phosphate [cytosol] + Pyruvate [cytosol]
   Genes: unknown gene and (I576_RS09825 or I576_RS08525) and I576_RS07315 and (I576_RS08525 or I576_RS09825)

99. mannotriose transport via ABC transporter
   ATP [cytosol] + H2O [cytosol] + mannotriose (beta-1,4) [extracellular space] => ADP [cytosol] + H+ [cytosol] + mannotriose (beta-1,4) [cytosol] + phosphate [cytosol]

100. mannose transport via ABC transporter
   ATP [cytosol] + H2O [cytosol] + D-Mannose [extracellular space] => ADP [cytosol] + H+ [cytosol] + D-Mannose [cytosol] + phosphate [cytosol]

101. D-mannose transport via PEP:Pyr PTS
   D-Mannose [extracellular space] + Phosphoenolpyruvate [cytosol] => D-Mannose 6-phosphate [cytosol] + Pyruvate [cytosol]
   Genes: (I576_RS06440 or I576_RS06115 or I576_RS16320 or I576_RS09860) or ((I576_RS06435 or I576_RS06110 or I576_RS16325 or I576_RS09855) and I576_RS07315 and (I576_RS16335 or I576_RS06430 or I576_RS09845) and unknown gene and (I576_RS06425 or I576_RS06105 or I576_RS09850 or I576_RS16330 or I576_RS06430))

102. L-methionyl-L-alanine transport via ABC system
   ATP [cytosol] + H2O [cytosol] + L-methionyl-L-alanine [extracellular space] => ADP [cytosol] + H+ [cytosol] + L-methionyl-L-alanine [cytosol] + phosphate [cytosol]
   Genes: (I576_RS04470 or I576_RS16430) or (I576_RS16440 or I576_RS04480) or (I576_RS04465 or I576_RS16435) or (I576_RS16455 or I576_RS04485)

103. D-methionine transport via ABC system
   ATP [cytosol] + H2O [cytosol] + D-Methionine [extracellular space] => ADP [cytosol] + H+ [cytosol] + D-Methionine [cytosol] + phosphate [cytosol]
   Genes: (I576_RS05540 or E6A31_RS02755 [WP_002296185.1] or E6A31_RS02460 [WP_002287678.1] or I576_RS05830) and unknown gene and (I576_RS05535 or I576_RS05825)

104. L-methionine S-oxide transport via ABC system
   ATP [cytosol] + H2O [cytosol] + L-Methionine Sulfoxide [extracellular space] => ADP [cytosol] + H+ [cytosol] + L-Methionine Sulfoxide [cytosol] + phosphate [cytosol]
   Genes: (E6A31_RS02755 [WP_002296185.1] or E6A31_RS02460 [WP_002287678.1] or I576_RS05540 or I576_RS05830) and unknown gene and (I576_RS05825 or I576_RS05535)

105. L-methionine R-oxide transport via ABC system
   ATP [cytosol] + H2O [cytosol] + L-methionine-R-sulfoxide [extracellular space] => ADP [cytosol] + H+ [cytosol] + L-methionine-R-sulfoxide [cytosol] + phosphate [cytosol]
   Genes: (I576_RS05830 or I576_RS05540 or E6A31_RS02755 [WP_002296185.1] or E6A31_RS02460 [WP_002287678.1]) and unknown gene and (I576_RS05535 or I576_RS05825)

106. L-methionine transport via ABC system
   ATP [cytosol] + H2O [cytosol] + L-methionine [extracellular space] => ADP [cytosol] + H+ [cytosol] + L-methionine [cytosol] + phosphate [cytosol]
   Genes: 1138938.4.2542_23.peg or 1138938.4.2543_24.peg or 1138938.4.2544_25.peg or 1138938.4.2601_23.peg or 1138938.4.2602_24.peg or 1138938.4.2603_25.peg or 1138938.4.512_23.peg

107. Menaquinone Secretion/ Uptake (Menaquinone 8)
   Menaquinone 8 [cytosol] <=> Menaquinone 8 [extracellular space]

108. mannitol transport via PEP:Pyr PTS
   D-Mannitol [extracellular space] + Phosphoenolpyruvate [cytosol] => D-Mannitol 1-phosphate [cytosol] + Pyruvate [cytosol]
   Genes: I576_RS07315 and (I576_RS16655 or I576_RS16630) and (I576_RS16655 or I576_RS16630) and (I576_RS08815 or I576_RS16645 or I576_RS16625) and unknown gene

109. manganese transport via ABC system, EC 3.6.3.35
   ATP [cytosol] + H2O [cytosol] + Mn2+ [extracellular space] => ADP [cytosol] + H+ [cytosol] + Mn2+ [cytosol] + phosphate [cytosol]
   Genes: unknown gene and (I576_RS05190 or I576_RS09885) and (I576_RS05195 or I576_RS09895) and (I576_RS09900 or I576_RS05200)

110. manganese transport in via proton symport
   H+ [extracellular space] + Mn2+ [extracellular space] => H+ [cytosol] + Mn2+ [cytosol]
   Genes: I576_RS14935

111. Menaquinone 7 secretion
   Menaquinone 7 [cytosol] => Menaquinone 7 [extracellular space]

112. Nicotinic acid transport in via ABC transporter
   ATP [cytosol] + H2O [cytosol] + Nicotinate [extracellular space] => ADP [cytosol] + H+ [cytosol] + Nicotinate [cytosol] + phosphate [cytosol]
   Genes: 1138938.4.1916.peg

113. Sodium Proton Antiporter (H:Na Is 1:1)
   H+ [extracellular space] + Sodium [cytosol] <=> H+ [cytosol] + Sodium [extracellular space]
   Genes: (I576_RS12325 or I576_RS13970) or ((I576_RS12325 or I576_RS13970) and (nhaC [WP_002286385.1] or nhaC [WP_002296182.1]))

114. Transport of Ammonium ion, EC 3.2.1.18
   Ammonium [extracellular space] <=> Ammonium [cytosol]

115. O2 transport in via diffusion
   O2 [extracellular space] => O2 [cytosol]

116. Lead (Pb+2) ABC transporter
   ATP [cytosol] + H2O [cytosol] + Lead [cytosol] => ADP [cytosol] + H+ [cytosol] + Lead [extracellular space] + phosphate [cytosol]
   Genes: I576_RS07455 or I576_RS13300 or I576_RS14595 or I576_RS14570 or I576_RS14565

117. phosphate transport via ABC system, EC 3.6.3.27
   ATP [cytosol] + H2O [cytosol] + phosphate [extracellular space] => ADP [cytosol] + H+ [cytosol] + 2 phosphate [cytosol]
   Genes: I576_RS15070 and I576_RS15075 and (I576_RS15080 or I576_RS10710) and (I576_RS15065 or I576_RS15060)

118. Pantothenate transport via ECF transporter
   ATP [cytosol] + H2O [cytosol] + (R)-Pantothenate [extracellular space] => ADP [cytosol] + H+ [cytosol] + phosphate [cytosol] + (R)-Pantothenate [cytosol]
   Genes: 1138938.4.1205.peg or 1138938.4.2649.peg

119. L-proline transport via ABC system
   ATP [cytosol] + H2O [cytosol] + L-proline [extracellular space] => ADP [cytosol] + H+ [cytosol] + phosphate [cytosol] + L-proline [cytosol]
   Genes: I576_RS13760 or I576_RS13765

120. Putrescine-ABC transport, EC 3.6.3.31
   ATP [cytosol] + H2O [cytosol] + Putrescine [extracellular space] => ADP [cytosol] + H+ [cytosol] + phosphate [cytosol] + Putrescine [cytosol]
   Genes: unknown gene and I576_RS06085 and I576_RS06075 and I576_RS06080 and unknown genes and I576_RS06090

121. Ubiquinone-8 uptake via ABC transporter
   ATP [cytosol] + H2O [cytosol] + Ubiquinone-8 [extracellular space] => ADP [cytosol] + H+ [cytosol] + phosphate [cytosol] + Ubiquinone-8 [cytosol]

122. riboflavin transport in via proton symport reversible
   H+ [extracellular space] + Riboflavin [extracellular space] <=> H+ [cytosol] + Riboflavin [cytosol]
   Genes: I576_RS14080

123. Riboflavin Transport (ATP Dependent)
   ATP [cytosol] + H2O [cytosol] + Riboflavin [extracellular space] => ADP [cytosol] + H+ [cytosol] + phosphate [cytosol] + Riboflavin [cytosol]
   Genes: 1138938.4.1454.peg

124. salicin transport via PEP:Pyr PTS
   Phosphoenolpyruvate [cytosol] + Salicin [extracellular space] => Pyruvate [cytosol] + Salicin 6-phosphate [cytosol]
   Genes: (I576_RS08725 or I576_RS05735 or I576_RS09815 or I576_RS14910 or I576_RS05610) and unknown gene and I576_RS07315 and (I576_RS08725 or I576_RS05735 or I576_RS09815 or I576_RS14910 or I576_RS05610) and (I576_RS14910 or I576_RS05610 or I576_RS05735 or I576_RS08725 or I576_RS09815)

125. D sorbitol transport via PEPPyr PTS
   Phosphoenolpyruvate [cytosol] + D-glucitol [extracellular space] => Pyruvate [cytosol] + D-Sorbitol 6-phosphate [cytosol]
   Genes: I576_RS11940 and (I576_RS11950 or I576_RS16705) and unknown gene and I576_RS07315 and I576_RS11935

126. L-serine reversible transport via proton symport
   H+ [extracellular space] + L-serine [extracellular space] <=> H+ [cytosol] + L-serine [cytosol]
   Genes: I576_RS04725 or I576_RS08880

127. Siroheme transport via ABC system
   ATP [cytosol] + H2O [cytosol] + Siroheme [extracellular space] => ADP [cytosol] + H+ [cytosol] + phosphate [cytosol] + Siroheme [cytosol]

128. sulfate transport in via proton symport
   H+ [extracellular space] + sulfate [extracellular space] <=> H+ [cytosol] + sulfate [cytosol]
   Genes: I576_RS06395

129. spermidine transport via ABC system, EC 3.6.3.31
   ATP [cytosol] + H2O [cytosol] + Spermidine [extracellular space] => ADP [cytosol] + H+ [cytosol] + phosphate [cytosol] + Spermidine [cytosol]
   Genes: unknown gene and I576_RS06080 and I576_RS06075 and I576_RS06085 and unknown gene and I576_RS06090 and unknown gene

130. stachyose transport via ABC system (import)
   ATP [cytosol] + H2O [cytosol] + Stachyose [extracellular space] => ADP [cytosol] + H+ [cytosol] + phosphate [cytosol] + Stachyose [cytosol]

131. succinate transport via proton symport
   H+ [extracellular space] + Succinate [extracellular space] <=> H+ [cytosol] + Succinate [cytosol]

132. sucrose transport via PEP:Pyr PTS, EC 2.7.1.69
   Phosphoenolpyruvate [cytosol] + Sucrose [extracellular space] => Pyruvate [cytosol] + Sucrose 6-phosphate [cytosol]
   Genes: (I576_RS05890 or I576_RS17530) and unknown gene and I576_RS07315 and (I576_RS05890 or I576_RS17530)

133. thiamine transport via ABC system
   ATP [cytosol] + H2O [cytosol] + Thiamin [extracellular space] => ADP [cytosol] + H+ [cytosol] + phosphate [cytosol] + Thiamin [cytosol]
   Genes: 1138938.4.1384_25.peg or 1138938.4.1385_23.peg or 1138938.4.1386_24.peg

134. L-threonine reversible transport via proton symport
   H+ [extracellular space] + L-threonine [extracellular space] <=> H+ [cytosol] + L-threonine [cytosol]

135. trehalose transport via PEP:Pyr PTS, EC 2.7.1.69
   Phosphoenolpyruvate [cytosol] + Trehalose [extracellular space] => Pyruvate [cytosol] + alpha,alpha-Trehalose 6-phosphate [cytosol]
   Genes: I576_RS04675 and I576_RS07315 and I576_RS04675 and unknown gene

136. L-tryptophan reversible transport via proton symport
   H+ [extracellular space] + L-tryptophan [extracellular space] <=> H+ [cytosol] + L-tryptophan [cytosol]

137. Tyramine transport in via proton symport reversible
   H+ [extracellular space] + Tyramine [extracellular space] <=> H+ [cytosol] + Tyramine [cytosol]

138. L-tyrosine reversible transport via proton symport
   H+ [extracellular space] + L-tyrosine [extracellular space] <=> H+ [cytosol] + L-tyrosine [cytosol]
   Genes: 1138938.4.300.peg or 1138938.4.369.peg

139. uracil transport in via proton symport
   H+ [extracellular space] + uracil [extracellular space] => H+ [cytosol] + uracil [cytosol]
   Genes: I576_RS12810

140. L-valine reversible transport via proton symport
   H+ [extracellular space] + L-valine [extracellular space] <=> H+ [cytosol] + L-valine [cytosol]
   Genes: I576_RS14855 or I576_RS04715

141. L-Valine Transport in via Sodium Symport
   Sodium [extracellular space] + L-valine [extracellular space] => Sodium [cytosol] + L-valine [cytosol]
   Genes: 1138938.4.171_27.peg

142. xanthine transport in via proton symport
   H+ [extracellular space] + Xanthine [extracellular space] => H+ [cytosol] + Xanthine [cytosol]
   Genes: 1138938.4.1347.peg

143. D-Xylose Reversible Transport
   aldehydo-D-xylose [extracellular space] <=> aldehydo-D-xylose [cytosol]
   Genes: I576_RS16750

144. Major Facilitator(MFS) TCDB:2.A.1.14.6
   Chloride [extracellular space] <=> Chloride [cytosol]
   Genes: I576_RS14670

145. 7-Aminoclonazepam transport, reversible, hypothetical reaction
   7-Aminoclonazepam [extracellular space] <=> 7-Aminoclonazepam [cytosol]

146. 7-Amino Nitrozepam transport, reversible, hypothetical reaction
   7-Amino Nitrozepam [extracellular space] <=> 7-Amino Nitrozepam [cytosol]

147. Chloramphenicol transport, reversible, hypothetical reaction
   Chloramphenicol [extracellular space] <=> Chloramphenicol [cytosol]

148. Clonazepam transport, reversible, hypothetical reaction
   Clonazepam [extracellular space] <=> Clonazepam [cytosol]

149. Transport of 1,4-Dihydroxy-2-naphthoate, hypothetical reaction
   1,4-Dihydroxy-2-naphthoate [extracellular space] <=> 1,4-Dihydroxy-2-naphthoate [cytosol]

150. Nitrosochloramphenicol transport, reversible, hypothetical reaction
   Nitrosochloramphenicol [extracellular space] <=> Nitrosochloramphenicol [cytosol]

151. Nitrazepam transport, reversible, hypothetical reaction
   Nitrazepam, Benzalin, Neozepam [extracellular space] <=> Nitrazepam, Benzalin, Neozepam [cytosol]

152. Copper transport via ABC system, EC 3.6.3.4
   ATP [cytosol] + Cu2+ [extracellular space] + H2O [cytosol] => ADP [cytosol] + Cu2+ [cytosol] + H+ [cytosol] + phosphate [cytosol]
   Genes: copB [WP_002299539.1] or I576_RS14565 or I576_RS14595 or I576_RS14570 or I576_RS07455 or I576_RS13300

153. Copper export via ATPase, EC 3.6.3, 3.6.3.4
   ATP [cytosol] + Cu2+ [cytosol] + H2O [cytosol] => ADP [cytosol] + Cu2+ [extracellular space] + H+ [cytosol] + phosphate [cytosol]
   Genes: I576_RS14595 or I576_RS14570 or I576_RS13300 or I576_RS07455 or I576_RS14565 or copB [WP_002299539.1]

154. Folate Transport by ABCa11
   ATP [cytosol] + Folate [cytosol] + H2O [cytosol] => ADP [cytosol] + Folate [extracellular space] + H+ [cytosol] + phosphate [cytosol]
   Genes: 1138938.4.101_27.peg or 1138938.4.102_27.peg or 1138938.4.103_26.peg or 1138938.4.1419_25.peg or 1138938.4.1913_25.peg

155. Folate Transport via Proton Symport
   Folate [extracellular space] + H+ [extracellular space] <=> Folate [cytosol] + H+ [cytosol]

156. magnesium transport via ABC system, EC 3.6.3.2
   ATP [cytosol] + H2O [cytosol] + magnesium [extracellular space] => ADP [cytosol] + H+ [cytosol] + magnesium [cytosol] + phosphate [cytosol]

157. magnesium transport in/out via permease (no H+)
   magnesium [cytosol] <=> magnesium [extracellular space]
   Genes: (mgtE [WP_002294561.1] or E6A31_RS03450 [WP_002286649.1] or WP_002296674.1 or E6A31_RS01125 [WP_002300052.1]) or (I576_RS06515 or I576_RS18170)

158. D-ribose transport out via ABC system
   ATP [cytosol] + H2O [cytosol] + D-ribose [cytosol] => ADP [cytosol] + H+ [cytosol] + phosphate [cytosol] + D-ribose [extracellular space]
   Genes: unknown genes and I576_RS08370 and unknown gene

159. D-ribose transport via ABC system, EC 3.6.3.17
   ATP [cytosol] + H2O [cytosol] + D-ribose [extracellular space] => ADP [cytosol] + H+ [cytosol] + phosphate [cytosol] + D-ribose [cytosol]
   Genes: unknown genes and I576_RS08370 and unknown gene

Genes: I576_RS07315, I576_RS17575, I576_RS14405, I576_RS10240, 1138938.4.1129_58.peg, I576_RS16430, I576_RS04470, I576_RS16440, I576_RS04480, I576_RS16435, I576_RS04465, I576_RS16455, I576_RS04485, 1138938.4.173.peg, 1138938.4.368.peg, 1138938.4.2608.peg, I576_RS05610, I576_RS14910, I576_RS09815, I576_RS05735, I576_RS08725, I576_RS18680, I576_RS18305, I576_RS18670, I576_RS18300, I576_RS18675, I576_RS18295, I576_RS16375, I576_RS13455, I576_RS13450, I576_RS13445, I576_RS16750, I576_RS16960, I576_RS16965, 1138938.4.147_16.peg, I576_RS14570, I576_RS14595, I576_RS13300, I576_RS07455, I576_RS14565, I576_RS07220, I576_RS16845, I576_RS18645, I576_RS14260, I576_RS14390, I576_RS06645, I576_RS17610, I576_RS08955, I576_RS18635, I576_RS08940, I576_RS06640, I576_RS18625, I576_RS08945, I576_RS15125, I576_RS06635, I576_RS04950, I576_RS04940, I576_RS04955, I576_RS04945, I576_RS09580, I576_RS16590, I576_RS18170, I576_RS06515, copB, I576_RS04725, I576_RS08880, 1138938.4.300.peg, 1138938.4.369.peg, 1138938.4.299.peg, I576_RS08370, feoB, I576_RS16980, I576_RS04540, I576_RS04535, I576_RS04525, 1138938.4.101_27.peg, 1138938.4.102_27.peg, 1138938.4.103_26.peg, 1138938.4.1419_25.peg, 1138938.4.1913_25.peg, I576_RS04615, I576_RS11570, I576_RS06210, I576_RS06205, I576_RS09170, I576_RS14290, I576_RS17455, I576_RS17450, I576_RS09180, I576_RS14295, I576_RS09175, I576_RS17460, I576_RS08525, I576_RS09825, I576_RS13130, I576_RS12270, I576_RS12225, I576_RS13760, I576_RS13765, I576_RS08680, I576_RS04570, 1138938.4.173_7.peg, 1138938.4.2608_7.peg, 1138938.4.368_7.peg, 1138938.4.2467_16.peg, 1138938.4.1140.peg, I576_RS08745, I576_RS07490, I576_RS14855, I576_RS04715, 1138938.4.171_27.peg, I576_RS16600, I576_RS15385, I576_RS07195, I576_RS18115, I576_RS04130, I576_RS18120, I576_RS04125, I576_RS05325, 1138938.4.174_25.peg, 1138938.4.175_23_24.peg, I576_RS12415, I576_RS12420, I576_RS16775, I576_RS12410, I576_RS06440, I576_RS06115, I576_RS16320, I576_RS09860, I576_RS06435, I576_RS06110, I576_RS16325, I576_RS09855, I576_RS16335, I576_RS06430, I576_RS09845, I576_RS06425, I576_RS06105, I576_RS09850, I576_RS16330, I576_RS05540, E6A31_RS02755, E6A31_RS02460, I576_RS05830, I576_RS05535, I576_RS05825, 1138938.4.2542_23.peg, 1138938.4.2543_24.peg, 1138938.4.2544_25.peg, 1138938.4.2601_23.peg, 1138938.4.2602_24.peg, 1138938.4.2603_25.peg, 1138938.4.512_23.peg, mgtE, E6A31_RS03450, WP_002296674.1, E6A31_RS01125, I576_RS16655, I576_RS16630, I576_RS08815, I576_RS16645, I576_RS16625, I576_RS05190, I576_RS09885, I576_RS05195, I576_RS09895, I576_RS09900, I576_RS05200, I576_RS14935, 1138938.4.1916.peg, I576_RS12325, I576_RS13970, nhaC, I576_RS15070, I576_RS15075, I576_RS15080, I576_RS10710, I576_RS15065, I576_RS15060, 1138938.4.1205.peg, 1138938.4.2649.peg, I576_RS06085, I576_RS06075, I576_RS06080, I576_RS06090, I576_RS14080, 1138938.4.1454.peg, I576_RS11940, I576_RS11950, I576_RS16705, I576_RS11935, I576_RS06395, I576_RS05890, I576_RS17530, 1138938.4.1384_25.peg, 1138938.4.1385_23.peg, 1138938.4.1386_24.peg, I576_RS04675, I576_RS12810, 1138938.4.1347.peg, I576_RS10455, I576_RS10445, I576_RS10450, 1138938.4.1452.peg, 1138938.4.2526.peg, 1138938.4.2618.peg, I576_RS14670